Caprolactam degradation - Enterobacter sp. PGRG2
KEGG pathway enj00930
Organism: Enterobacter sp. PGRG2 (Prokaryotes > Bacteria > Enterobacteria > Enterobacter)
Genes are placed on KEGG's reference pathway by orthology. The organism may not use every step.
Class: Metabolism > Xenobiotics biodegradation and metabolism

Reactions:
  5-Carboxy-2-pentenoyl-CoA => (3S)-3-Hydroxyadipyl-CoA. 5-Carboxy-2-pentenoyl-CoA + H2O <=> (3S)-3-Hydroxyadipyl-CoA (R06942, EC 4.2.1.17). Catalysed by 3-hydroxyacyl-CoA dehydrogenase / enoyl-CoA hydratase / 3-hydroxybutyryl-CoA epimerase: fadJ (QRD42_10485); 3-hydroxyacyl-CoA dehydrogenase / enoyl-CoA hydratase / 3-hydroxybutyryl-CoA epimerase / enoyl-CoA isomerase: fadB (QRD42_06055).
  (3S)-3-Hydroxyadipyl-CoA => 3-Oxoadipyl-CoA. (3S)-3-Hydroxyadipyl-CoA + NAD+ <=> 3-Oxoadipyl-CoA + NADH + H+ (R06941, EC 1.1.1.35). Catalysed by 3-hydroxyacyl-CoA dehydrogenase / enoyl-CoA hydratase / 3-hydroxybutyryl-CoA epimerase: fadJ; 3-hydroxyacyl-CoA dehydrogenase / enoyl-CoA hydratase / 3-hydroxybutyryl-CoA epimerase / enoyl-CoA isomerase: fadB.
